SRR9220580.asm1 (Gibbons-Lab/2021_microbiome_course_data): Inorganic polyphosphates metabolism
Organism: an organism or community that the file does not name
3 reactions and 2 genes.
The model file names no subsystems; reactions are grouped by the subsystem or pathway that their identifiers have in BiGG, VMH, KEGG or MetaCyc, so a group may be only a fragment of its pathway.

reaction | equation | compartment | EC | gene rule | PMID
Inorganic diphosphatase | H2O + Diphosphate => 2 Phosphate + H+ | cytosol | - | k141_372_57 | -
Polyphosphate utilization  GDP dependent | 47 GDP + Polyphosphate 50 => 47 GTP + Inorganic triphosphate | cytosol | - | k141_74_88 | -
Polyphosphate kinase  PolyP synthesis | 47 ATP + Inorganic triphosphate <=> 47 ADP + Polyphosphate 50 | cytosol | - | k141_74_88 | -